Carnitine shuttle (cytosolic) in Homo sapiens (part 1 of 2)
Subsystem of ecModel_batch (SysBioChalmers/EnzymeConstrained_humanModels), a genome-scale metabolic model of Homo sapiens. It holds 330 reactions and 2 genes.

1. (arm) (arm_HMR_0159)
   butyryl-CoA + L-carnitine → pmet_HMR_0159  (cytosol)
   Genes: CPT1A or CPT1B

2. (No1) (HMR_0159No1)
   pmet_HMR_0159 [cytosol] + 0.0057438 prot_P50416 [extracellular] → CoA [cytosol] + O-butanoylcarnitine [cytosol]
   Genes: CPT1A

3. (reversible) (arm) (arm_HMR_0159_REV)
   CoA + O-butanoylcarnitine → pmet_HMR_0159_REV  (cytosol)
   Genes: CPT1A or CPT1B

4. (reversible) (No1) (HMR_0159_REVNo1)
   0.0057438 prot_P50416 [extracellular] + pmet_HMR_0159_REV [cytosol] → butyryl-CoA [cytosol] + L-carnitine [cytosol]
   Genes: CPT1A

5. (arm) (arm_HMR_2611)
   (9E)-tetradecenoyl-CoA + L-carnitine → pmet_HMR_2611  (cytosol)
   Genes: CPT1A or CPT1B

6. (No1) (HMR_2611No1)
   0.0057438 prot_P50416 [extracellular] + pmet_HMR_2611 [cytosol] → CoA [cytosol] + tetradecenoylcarnitine(5) [cytosol]
   Genes: CPT1A

7. (reversible) (arm) (arm_HMR_2611_REV)
   CoA + tetradecenoylcarnitine(5) → pmet_HMR_2611_REV  (cytosol)
   Genes: CPT1A or CPT1B

8. (reversible) (No1) (HMR_2611_REVNo1)
   0.0057438 prot_P50416 [extracellular] + pmet_HMR_2611_REV [cytosol] → (9E)-tetradecenoyl-CoA [cytosol] + L-carnitine [cytosol]
   Genes: CPT1A

9. (arm) (arm_HMR_2614)
   (7Z)-tetradecenoyl-CoA + L-carnitine → pmet_HMR_2614  (cytosol)
   Genes: CPT1A or CPT1B

10. (No1) (HMR_2614No1)
   0.0057438 prot_P50416 [extracellular] + pmet_HMR_2614 [cytosol] → CoA [cytosol] + tetradecenoylcarnitine(7) [cytosol]
   Genes: CPT1A

11. (reversible) (arm) (arm_HMR_2614_REV)
   CoA + tetradecenoylcarnitine(7) → pmet_HMR_2614_REV  (cytosol)
   Genes: CPT1A or CPT1B

12. (reversible) (No1) (HMR_2614_REVNo1)
   0.0057438 prot_P50416 [extracellular] + pmet_HMR_2614_REV [cytosol] → (7Z)-tetradecenoyl-CoA [cytosol] + L-carnitine [cytosol]
   Genes: CPT1A

13. (arm) (arm_HMR_2620)
   5-tetradecenoyl-CoA + L-carnitine → pmet_HMR_2620  (cytosol)
   Genes: CPT1A or CPT1B

14. (No1) (HMR_2620No1)
   0.0057438 prot_P50416 [extracellular] + pmet_HMR_2620 [cytosol] → CoA [cytosol] + tetradecenoylcarnitine(9) [cytosol]
   Genes: CPT1A

15. (reversible) (arm) (arm_HMR_2620_REV)
   CoA + tetradecenoylcarnitine(9) → pmet_HMR_2620_REV  (cytosol)
   Genes: CPT1A or CPT1B

16. (reversible) (No1) (HMR_2620_REVNo1)
   0.0057438 prot_P50416 [extracellular] + pmet_HMR_2620_REV [cytosol] → 5-tetradecenoyl-CoA [cytosol] + L-carnitine [cytosol]
   Genes: CPT1A

17. (arm) (arm_HMR_2633)
   7-hexadecenoyl-CoA + L-carnitine → pmet_HMR_2633  (cytosol)
   Genes: CPT1A or CPT1B

18. (No1) (HMR_2633No1)
   0.0057438 prot_P50416 [extracellular] + pmet_HMR_2633 [cytosol] → CoA [cytosol] + hexadecenoylcarnitine(9) [cytosol]
   Genes: CPT1A

19. (reversible) (arm) (arm_HMR_2633_REV)
   CoA + hexadecenoylcarnitine(9) → pmet_HMR_2633_REV  (cytosol)
   Genes: CPT1A or CPT1B

20. (reversible) (No1) (HMR_2633_REVNo1)
   0.0057438 prot_P50416 [extracellular] + pmet_HMR_2633_REV [cytosol] → 7-hexadecenoyl-CoA [cytosol] + L-carnitine [cytosol]
   Genes: CPT1A

21. (arm) (arm_HMR_2648)
   (10Z)-heptadecenoyl-CoA + L-carnitine → pmet_HMR_2648  (cytosol)
   Genes: CPT1A or CPT1B

22. (No1) (HMR_2648No1)
   0.0057438 prot_P50416 [extracellular] + pmet_HMR_2648 [cytosol] → CoA [cytosol] + heptadecenoylcarnitine(7) [cytosol]
   Genes: CPT1A

23. (reversible) (arm) (arm_HMR_2648_REV)
   CoA + heptadecenoylcarnitine(7) → pmet_HMR_2648_REV  (cytosol)
   Genes: CPT1A or CPT1B

24. (reversible) (No1) (HMR_2648_REVNo1)
   0.0057438 prot_P50416 [extracellular] + pmet_HMR_2648_REV [cytosol] → (10Z)-heptadecenoyl-CoA [cytosol] + L-carnitine [cytosol]
   Genes: CPT1A

25. (arm) (arm_HMR_2651)
   9-heptadecenoyl-CoA + L-carnitine → pmet_HMR_2651  (cytosol)
   Genes: CPT1A or CPT1B

26. (No1) (HMR_2651No1)
   0.0057438 prot_P50416 [extracellular] + pmet_HMR_2651 [cytosol] → CoA [cytosol] + heptadecenoylcarnitine(8) [cytosol]
   Genes: CPT1A

27. (reversible) (arm) (arm_HMR_2651_REV)
   CoA + heptadecenoylcarnitine(8) → pmet_HMR_2651_REV  (cytosol)
   Genes: CPT1A or CPT1B

28. (reversible) (No1) (HMR_2651_REVNo1)
   0.0057438 prot_P50416 [extracellular] + pmet_HMR_2651_REV [cytosol] → 9-heptadecenoyl-CoA [cytosol] + L-carnitine [cytosol]
   Genes: CPT1A

29. (arm) (arm_HMR_2657)
   (13Z)-octadecenoyl-CoA + L-carnitine → pmet_HMR_2657  (cytosol)
   Genes: CPT1A or CPT1B

30. (No1) (HMR_2657No1)
   0.0057438 prot_P50416 [extracellular] + pmet_HMR_2657 [cytosol] → CoA [cytosol] + octadecenoylcarnitine(5) [cytosol]
   Genes: CPT1A

31. (reversible) (arm) (arm_HMR_2657_REV)
   CoA + octadecenoylcarnitine(5) → pmet_HMR_2657_REV  (cytosol)
   Genes: CPT1A or CPT1B

32. (reversible) (No1) (HMR_2657_REVNo1)
   0.0057438 prot_P50416 [extracellular] + pmet_HMR_2657_REV [cytosol] → (13Z)-octadecenoyl-CoA [cytosol] + L-carnitine [cytosol]
   Genes: CPT1A

33. (arm) (arm_HMR_2666)
   (9E)-octadecenoyl-CoA + L-carnitine → pmet_HMR_2666  (cytosol)
   Genes: CPT1A or CPT1B

34. (No1) (HMR_2666No1)
   0.0057438 prot_P50416 [extracellular] + pmet_HMR_2666 [cytosol] → (9E)-octadecenoylcarnitine [cytosol] + CoA [cytosol]
   Genes: CPT1A

35. (reversible) (arm) (arm_HMR_2666_REV)
   (9E)-octadecenoylcarnitine + CoA → pmet_HMR_2666_REV  (cytosol)
   Genes: CPT1A or CPT1B

36. (reversible) (No1) (HMR_2666_REVNo1)
   0.0057438 prot_P50416 [extracellular] + pmet_HMR_2666_REV [cytosol] → (9E)-octadecenoyl-CoA [cytosol] + L-carnitine [cytosol]
   Genes: CPT1A

37. (arm) (arm_HMR_2669)
   (7Z)-octadecenoyl-CoA + L-carnitine → pmet_HMR_2669  (cytosol)
   Genes: CPT1A or CPT1B

38. (No1) (HMR_2669No1)
   0.0057438 prot_P50416 [extracellular] + pmet_HMR_2669 [cytosol] → CoA [cytosol] + octadecenoylcarnitine(11) [cytosol]
   Genes: CPT1A

39. (reversible) (arm) (arm_HMR_2669_REV)
   CoA + octadecenoylcarnitine(11) → pmet_HMR_2669_REV  (cytosol)
   Genes: CPT1A or CPT1B

40. (reversible) (No1) (HMR_2669_REVNo1)
   0.0057438 prot_P50416 [extracellular] + pmet_HMR_2669_REV [cytosol] → (7Z)-octadecenoyl-CoA [cytosol] + L-carnitine [cytosol]
   Genes: CPT1A

41. (arm) (arm_HMR_2672)
   (6Z,9Z)-octadecadienoyl-CoA + L-carnitine → pmet_HMR_2672  (cytosol)
   Genes: CPT1A or CPT1B

42. (No1) (HMR_2672No1)
   0.0057438 prot_P50416 [extracellular] + pmet_HMR_2672 [cytosol] → (6Z,9Z)-octadecadienoylcarnitine [cytosol] + CoA [cytosol]
   Genes: CPT1A

43. (reversible) (arm) (arm_HMR_2672_REV)
   (6Z,9Z)-octadecadienoylcarnitine + CoA → pmet_HMR_2672_REV  (cytosol)
   Genes: CPT1A or CPT1B

44. (reversible) (No1) (HMR_2672_REVNo1)
   0.0057438 prot_P50416 [extracellular] + pmet_HMR_2672_REV [cytosol] → (6Z,9Z)-octadecadienoyl-CoA [cytosol] + L-carnitine [cytosol]
   Genes: CPT1A

45. (arm) (arm_HMR_2681)
   (13Z)-eicosenoyl-CoA + L-carnitine → pmet_HMR_2681  (cytosol)
   Genes: CPT1A or CPT1B

46. (No1) (HMR_2681No1)
   0.0057438 prot_P50416 [extracellular] + pmet_HMR_2681 [cytosol] → CoA [cytosol] + eicosenoylcarnitine(7) [cytosol]
   Genes: CPT1A

47. (reversible) (arm) (arm_HMR_2681_REV)
   CoA + eicosenoylcarnitine(7) → pmet_HMR_2681_REV  (cytosol)
   Genes: CPT1A or CPT1B

48. (reversible) (No1) (HMR_2681_REVNo1)
   0.0057438 prot_P50416 [extracellular] + pmet_HMR_2681_REV [cytosol] → (13Z)-eicosenoyl-CoA [cytosol] + L-carnitine [cytosol]
   Genes: CPT1A

49. (arm) (arm_HMR_2684)
   (11Z)-eicosenoyl-CoA + L-carnitine → pmet_HMR_2684  (cytosol)
   Genes: CPT1A or CPT1B

50. (No1) (HMR_2684No1)
   0.0057438 prot_P50416 [extracellular] + pmet_HMR_2684 [cytosol] → CoA [cytosol] + eicosenoylcarnitine(9) [cytosol]
   Genes: CPT1A

51. (reversible) (arm) (arm_HMR_2684_REV)
   CoA + eicosenoylcarnitine(9) → pmet_HMR_2684_REV  (cytosol)
   Genes: CPT1A or CPT1B

52. (reversible) (No1) (HMR_2684_REVNo1)
   0.0057438 prot_P50416 [extracellular] + pmet_HMR_2684_REV [cytosol] → (11Z)-eicosenoyl-CoA [cytosol] + L-carnitine [cytosol]
   Genes: CPT1A

53. (arm) (arm_HMR_2687)
   9-eicosenoyl-CoA + L-carnitine → pmet_HMR_2687  (cytosol)
   Genes: CPT1A or CPT1B

54. (No1) (HMR_2687No1)
   0.0057438 prot_P50416 [extracellular] + pmet_HMR_2687 [cytosol] → CoA [cytosol] + eicosenoylcarnitine(11) [cytosol]
   Genes: CPT1A

55. (reversible) (arm) (arm_HMR_2687_REV)
   CoA + eicosenoylcarnitine(11) → pmet_HMR_2687_REV  (cytosol)
   Genes: CPT1A or CPT1B

56. (reversible) (No1) (HMR_2687_REVNo1)
   0.0057438 prot_P50416 [extracellular] + pmet_HMR_2687_REV [cytosol] → 9-eicosenoyl-CoA [cytosol] + L-carnitine [cytosol]
   Genes: CPT1A

57. (arm) (arm_HMR_2690)
   (8Z,11Z)-eicosadienoyl-CoA + L-carnitine → pmet_HMR_2690  (cytosol)
   Genes: CPT1A or CPT1B

58. (No1) (HMR_2690No1)
   0.0057438 prot_P50416 [extracellular] + pmet_HMR_2690 [cytosol] → (8Z,11Z)-eicosadienoylcarnitine [cytosol] + CoA [cytosol]
   Genes: CPT1A

59. (reversible) (arm) (arm_HMR_2690_REV)
   (8Z,11Z)-eicosadienoylcarnitine + CoA → pmet_HMR_2690_REV  (cytosol)
   Genes: CPT1A or CPT1B

60. (reversible) (No1) (HMR_2690_REVNo1)
   0.0057438 prot_P50416 [extracellular] + pmet_HMR_2690_REV [cytosol] → (8Z,11Z)-eicosadienoyl-CoA [cytosol] + L-carnitine [cytosol]
   Genes: CPT1A

61. (arm) (arm_HMR_2693)
   (5Z,8Z,11Z)-eicosatrienoyl-CoA + L-carnitine → pmet_HMR_2693  (cytosol)
   Genes: CPT1A or CPT1B

62. (No1) (HMR_2693No1)
   0.0057438 prot_P50416 [extracellular] + pmet_HMR_2693 [cytosol] → (5Z,8Z,11Z)-eicosatrienoylcarnitine [cytosol] + CoA [cytosol]
   Genes: CPT1A

63. (reversible) (arm) (arm_HMR_2693_REV)
   (5Z,8Z,11Z)-eicosatrienoylcarnitine + CoA → pmet_HMR_2693_REV  (cytosol)
   Genes: CPT1A or CPT1B

64. (reversible) (No1) (HMR_2693_REVNo1)
   0.0057438 prot_P50416 [extracellular] + pmet_HMR_2693_REV [cytosol] → (5Z,8Z,11Z)-eicosatrienoyl-CoA [cytosol] + L-carnitine [cytosol]
   Genes: CPT1A

65. (arm) (arm_HMR_2705)
   (13Z)-docosenoyl-CoA + L-carnitine → pmet_HMR_2705  (cytosol)
   Genes: CPT1A or CPT1B

66. (No1) (HMR_2705No1)
   0.0057438 prot_P50416 [extracellular] + pmet_HMR_2705 [cytosol] → CoA [cytosol] + docosenoylcarnitine [cytosol]
   Genes: CPT1A

67. (reversible) (arm) (arm_HMR_2705_REV)
   CoA + docosenoylcarnitine → pmet_HMR_2705_REV  (cytosol)
   Genes: CPT1A or CPT1B

68. (reversible) (No1) (HMR_2705_REVNo1)
   0.0057438 prot_P50416 [extracellular] + pmet_HMR_2705_REV [cytosol] → (13Z)-docosenoyl-CoA [cytosol] + L-carnitine [cytosol]
   Genes: CPT1A

69. (arm) (arm_HMR_2708)
   (11Z)-docosenoyl-CoA + L-carnitine → pmet_HMR_2708  (cytosol)
   Genes: CPT1A or CPT1B

70. (No1) (HMR_2708No1)
   0.0057438 prot_P50416 [extracellular] + pmet_HMR_2708 [cytosol] → CoA [cytosol] + docosenoylcarnitine(11) [cytosol]
   Genes: CPT1A

71. (reversible) (arm) (arm_HMR_2708_REV)
   CoA + docosenoylcarnitine(11) → pmet_HMR_2708_REV  (cytosol)
   Genes: CPT1A or CPT1B

72. (reversible) (No1) (HMR_2708_REVNo1)
   0.0057438 prot_P50416 [extracellular] + pmet_HMR_2708_REV [cytosol] → (11Z)-docosenoyl-CoA [cytosol] + L-carnitine [cytosol]
   Genes: CPT1A

73. (arm) (arm_HMR_2714)
   (6Z,9Z,12Z,15Z)-octadecatetraenoyl-CoA + L-carnitine → pmet_HMR_2714  (cytosol)
   Genes: CPT1A or CPT1B

74. (No1) (HMR_2714No1)
   0.0057438 prot_P50416 [extracellular] + pmet_HMR_2714 [cytosol] → (6Z,9Z,12Z,15Z)-octadecatetraenoylcarnitine [cytosol] + CoA [cytosol]
   Genes: CPT1A

75. (reversible) (arm) (arm_HMR_2714_REV)
   (6Z,9Z,12Z,15Z)-octadecatetraenoylcarnitine + CoA → pmet_HMR_2714_REV  (cytosol)
   Genes: CPT1A or CPT1B

76. (reversible) (No1) (HMR_2714_REVNo1)
   0.0057438 prot_P50416 [extracellular] + pmet_HMR_2714_REV [cytosol] → (6Z,9Z,12Z,15Z)-octadecatetraenoyl-CoA [cytosol] + L-carnitine [cytosol]
   Genes: CPT1A

77. (arm) (arm_HMR_2717)
   (8Z,11Z,14Z,17Z)-eicosatetraenoyl-CoA + L-carnitine → pmet_HMR_2717  (cytosol)
   Genes: CPT1A or CPT1B

78. (No1) (HMR_2717No1)
   0.0057438 prot_P50416 [extracellular] + pmet_HMR_2717 [cytosol] → (8Z,11Z,14Z,17Z)-eicosatetraenoylcarnitine [cytosol] + CoA [cytosol]
   Genes: CPT1A

79. (reversible) (arm) (arm_HMR_2717_REV)
   (8Z,11Z,14Z,17Z)-eicosatetraenoylcarnitine + CoA → pmet_HMR_2717_REV  (cytosol)
   Genes: CPT1A or CPT1B

80. (reversible) (No1) (HMR_2717_REVNo1)
   0.0057438 prot_P50416 [extracellular] + pmet_HMR_2717_REV [cytosol] → (8Z,11Z,14Z,17Z)-eicosatetraenoyl-CoA [cytosol] + L-carnitine [cytosol]
   Genes: CPT1A

81. (arm) (arm_HMR_2720)
   (5Z,8Z,11Z,14Z,17Z)-eicosapentaenoyl-CoA + L-carnitine → pmet_HMR_2720  (cytosol)
   Genes: CPT1A or CPT1B

82. (No1) (HMR_2720No1)
   0.0057438 prot_P50416 [extracellular] + pmet_HMR_2720 [cytosol] → (5Z,8Z,11Z,14Z,17Z)-eicosapentaenoylcarnitine [cytosol] + CoA [cytosol]
   Genes: CPT1A

83. (reversible) (arm) (arm_HMR_2720_REV)
   (5Z,8Z,11Z,14Z,17Z)-eicosapentaenoylcarnitine + CoA → pmet_HMR_2720_REV  (cytosol)
   Genes: CPT1A or CPT1B

84. (reversible) (No1) (HMR_2720_REVNo1)
   0.0057438 prot_P50416 [extracellular] + pmet_HMR_2720_REV [cytosol] → (5Z,8Z,11Z,14Z,17Z)-eicosapentaenoyl-CoA [cytosol] + L-carnitine [cytosol]
   Genes: CPT1A

85. (arm) (arm_HMR_2726)
   (7Z,10Z,13Z,16Z,19Z)-docosapentaenoyl-CoA + L-carnitine → pmet_HMR_2726  (cytosol)
   Genes: CPT1A or CPT1B

86. (No1) (HMR_2726No1)
   0.0057438 prot_P50416 [extracellular] + pmet_HMR_2726 [cytosol] → (7Z,10Z,13Z,16Z,19Z)-docosapentaenoylcarnitine [cytosol] + CoA [cytosol]
   Genes: CPT1A

87. (reversible) (arm) (arm_HMR_2726_REV)
   (7Z,10Z,13Z,16Z,19Z)-docosapentaenoylcarnitine + CoA → pmet_HMR_2726_REV  (cytosol)
   Genes: CPT1A or CPT1B

88. (reversible) (No1) (HMR_2726_REVNo1)
   0.0057438 prot_P50416 [extracellular] + pmet_HMR_2726_REV [cytosol] → (7Z,10Z,13Z,16Z,19Z)-docosapentaenoyl-CoA [cytosol] + L-carnitine [cytosol]
   Genes: CPT1A

89. (arm) (arm_HMR_2730)
   (4Z,7Z,10Z,13Z,16Z,19Z)-docosahexaenoyl-CoA + L-carnitine → pmet_HMR_2730  (cytosol)
   Genes: CPT1A or CPT1B

90. (No1) (HMR_2730No1)
   0.0057438 prot_P50416 [extracellular] + pmet_HMR_2730 [cytosol] → CoA [cytosol] + docosahexaenoylcarnitine [cytosol]
   Genes: CPT1A

91. (reversible) (arm) (arm_HMR_2730_REV)
   CoA + docosahexaenoylcarnitine → pmet_HMR_2730_REV  (cytosol)
   Genes: CPT1A or CPT1B

92. (reversible) (No1) (HMR_2730_REVNo1)
   0.0057438 prot_P50416 [extracellular] + pmet_HMR_2730_REV [cytosol] → (4Z,7Z,10Z,13Z,16Z,19Z)-docosahexaenoyl-CoA [cytosol] + L-carnitine [cytosol]
   Genes: CPT1A

93. (arm) (arm_HMR_2733)
   (11Z,14Z,17Z)-eicosatrienoyl-CoA + L-carnitine → pmet_HMR_2733  (cytosol)
   Genes: CPT1A or CPT1B

94. (No1) (HMR_2733No1)
   0.0057438 prot_P50416 [extracellular] + pmet_HMR_2733 [cytosol] → (11Z,14Z,17Z)-eicosatrienoylcarnitine [cytosol] + CoA [cytosol]
   Genes: CPT1A

95. (reversible) (arm) (arm_HMR_2733_REV)
   (11Z,14Z,17Z)-eicosatrienoylcarnitine + CoA → pmet_HMR_2733_REV  (cytosol)
   Genes: CPT1A or CPT1B

96. (reversible) (No1) (HMR_2733_REVNo1)
   0.0057438 prot_P50416 [extracellular] + pmet_HMR_2733_REV [cytosol] → (11Z,14Z,17Z)-eicosatrienoyl-CoA [cytosol] + L-carnitine [cytosol]
   Genes: CPT1A

97. (arm) (arm_HMR_2736)
   13,16,19-docosatrienoyl-CoA + L-carnitine → pmet_HMR_2736  (cytosol)
   Genes: CPT1A or CPT1B

98. (No1) (HMR_2736No1)
   0.0057438 prot_P50416 [extracellular] + pmet_HMR_2736 [cytosol] → 13,16,19-docosatrienoylcarnitine [cytosol] + CoA [cytosol]
   Genes: CPT1A

99. (reversible) (arm) (arm_HMR_2736_REV)
   13,16,19-docosatrienoylcarnitine + CoA → pmet_HMR_2736_REV  (cytosol)
   Genes: CPT1A or CPT1B

100. (reversible) (No1) (HMR_2736_REVNo1)
   0.0057438 prot_P50416 [extracellular] + pmet_HMR_2736_REV [cytosol] → 13,16,19-docosatrienoyl-CoA [cytosol] + L-carnitine [cytosol]
   Genes: CPT1A

101. (arm) (arm_HMR_2739)
   10,13,16,19-docosatetraenoyl-CoA + L-carnitine → pmet_HMR_2739  (cytosol)
   Genes: CPT1A or CPT1B

102. (No1) (HMR_2739No1)
   0.0057438 prot_P50416 [extracellular] + pmet_HMR_2739 [cytosol] → 10,13,16,19-docosatetraenoylcarnitine [cytosol] + CoA [cytosol]
   Genes: CPT1A

103. (reversible) (arm) (arm_HMR_2739_REV)
   10,13,16,19-docosatetraenoylcarnitine + CoA → pmet_HMR_2739_REV  (cytosol)
   Genes: CPT1A or CPT1B

104. (reversible) (No1) (HMR_2739_REVNo1)
   0.0057438 prot_P50416 [extracellular] + pmet_HMR_2739_REV [cytosol] → 10,13,16,19-docosatetraenoyl-CoA [cytosol] + L-carnitine [cytosol]
   Genes: CPT1A

105. (arm) (arm_HMR_2759)
   (7Z,10Z,13Z,16Z)-docosatetraenoyl-CoA + L-carnitine → pmet_HMR_2759  (cytosol)
   Genes: CPT1A or CPT1B

106. (No1) (HMR_2759No1)
   0.0057438 prot_P50416 [extracellular] + pmet_HMR_2759 [cytosol] → CoA [cytosol] + ocosatetraenoylcarnitine [cytosol]
   Genes: CPT1A

107. (reversible) (arm) (arm_HMR_2759_REV)
   CoA + ocosatetraenoylcarnitine → pmet_HMR_2759_REV  (cytosol)
   Genes: CPT1A or CPT1B

108. (reversible) (No1) (HMR_2759_REVNo1)
   0.0057438 prot_P50416 [extracellular] + pmet_HMR_2759_REV [cytosol] → (7Z,10Z,13Z,16Z)-docosatetraenoyl-CoA [cytosol] + L-carnitine [cytosol]
   Genes: CPT1A

109. (arm) (arm_HMR_2762)
   (4Z,7Z,10Z,13Z,16Z)-docosapentaenoyl-CoA + L-carnitine → pmet_HMR_2762  (cytosol)
   Genes: CPT1A or CPT1B

110. (No1) (HMR_2762No1)
   0.0057438 prot_P50416 [extracellular] + pmet_HMR_2762 [cytosol] → (4Z,7Z,10Z,13Z,16Z)-docosapentaenoylcarnitine [cytosol] + CoA [cytosol]
   Genes: CPT1A

111. (reversible) (arm) (arm_HMR_2762_REV)
   (4Z,7Z,10Z,13Z,16Z)-docosapentaenoylcarnitine + CoA → pmet_HMR_2762_REV  (cytosol)
   Genes: CPT1A or CPT1B

112. (reversible) (No1) (HMR_2762_REVNo1)
   0.0057438 prot_P50416 [extracellular] + pmet_HMR_2762_REV [cytosol] → (4Z,7Z,10Z,13Z,16Z)-docosapentaenoyl-CoA [cytosol] + L-carnitine [cytosol]
   Genes: CPT1A

113. (arm) (arm_HMR_2768)
   (11Z,14Z)-eicosadienoyl-CoA + L-carnitine → pmet_HMR_2768  (cytosol)
   Genes: CPT1A or CPT1B

114. (No1) (HMR_2768No1)
   0.0057438 prot_P50416 [extracellular] + pmet_HMR_2768 [cytosol] → CoA [cytosol] + eicosadienoylcarnitine [cytosol]
   Genes: CPT1A

115. (reversible) (arm) (arm_HMR_2768_REV)
   CoA + eicosadienoylcarnitine → pmet_HMR_2768_REV  (cytosol)
   Genes: CPT1A or CPT1B

116. (reversible) (No1) (HMR_2768_REVNo1)
   0.0057438 prot_P50416 [extracellular] + pmet_HMR_2768_REV [cytosol] → (11Z,14Z)-eicosadienoyl-CoA [cytosol] + L-carnitine [cytosol]
   Genes: CPT1A

117. (arm) (arm_HMR_2771)
   (13Z,16Z)-docosadienoyl-CoA + L-carnitine → pmet_HMR_2771  (cytosol)
   Genes: CPT1A or CPT1B

118. (No1) (HMR_2771No1)
   0.0057438 prot_P50416 [extracellular] + pmet_HMR_2771 [cytosol] → (13Z,16Z)-docosadienoylcarnitine [cytosol] + CoA [cytosol] + H+ [cytosol]
   Genes: CPT1A

119. (reversible) (arm) (arm_HMR_2771_REV)
   (13Z,16Z)-docosadienoylcarnitine + CoA + H+ → pmet_HMR_2771_REV  (cytosol)
   Genes: CPT1A or CPT1B

120. (reversible) (No1) (HMR_2771_REVNo1)
   0.0057438 prot_P50416 [extracellular] + pmet_HMR_2771_REV [cytosol] → (13Z,16Z)-docosadienoyl-CoA [cytosol] + L-carnitine [cytosol]
   Genes: CPT1A

121. (arm) (arm_HMR_2774)
   10,13,16-docosatrienoyl-CoA + L-carnitine → pmet_HMR_2774  (cytosol)
   Genes: CPT1A or CPT1B

122. (No1) (HMR_2774No1)
   0.0057438 prot_P50416 [extracellular] + pmet_HMR_2774 [cytosol] → 10,13,16-docosatrienoylcarnitine [cytosol] + CoA [cytosol]
   Genes: CPT1A

123. (reversible) (arm) (arm_HMR_2774_REV)
   10,13,16-docosatrienoylcarnitine + CoA → pmet_HMR_2774_REV  (cytosol)
   Genes: CPT1A or CPT1B

124. (reversible) (No1) (HMR_2774_REVNo1)
   0.0057438 prot_P50416 [extracellular] + pmet_HMR_2774_REV [cytosol] → 10,13,16-docosatrienoyl-CoA [cytosol] + L-carnitine [cytosol]
   Genes: CPT1A

125. (arm) (arm_HMR_2877)
   12,15,18,21-tetracosatetraenoyl-CoA + L-carnitine → pmet_HMR_2877  (cytosol)
   Genes: CPT1A or CPT1B

126. (No1) (HMR_2877No1)
   0.0057438 prot_P50416 [extracellular] + pmet_HMR_2877 [cytosol] → 12,15,18,21-tetracosatetraenoylcarnitine [cytosol] + CoA [cytosol]
   Genes: CPT1A

127. (reversible) (arm) (arm_HMR_2877_REV)
   12,15,18,21-tetracosatetraenoylcarnitine + CoA → pmet_HMR_2877_REV  (cytosol)
   Genes: CPT1A or CPT1B

128. (reversible) (No1) (HMR_2877_REVNo1)
   0.0057438 prot_P50416 [extracellular] + pmet_HMR_2877_REV [cytosol] → 12,15,18,21-tetracosatetraenoyl-CoA [cytosol] + L-carnitine [cytosol]
   Genes: CPT1A

129. (reversible) (arm) (arm_HMR_2591_REV)
   acetyl-CoA + L-carnitine → pmet_HMR_2591_REV  (cytosol)
   Genes: CPT1A or CPT1B

130. (reversible) (No1) (HMR_2591_REVNo1)
   0.0057438 prot_P50416 [extracellular] + pmet_HMR_2591_REV [cytosol] → CoA [cytosol] + O-acetylcarnitine [cytosol]
   Genes: CPT1A

131. (arm) (arm_HMR_2591)
   CoA + O-acetylcarnitine → pmet_HMR_2591  (cytosol)
   Genes: CPT1A or CPT1B

132. (No1) (HMR_2591No1)
   0.0057438 prot_P50416 [extracellular] + pmet_HMR_2591 [cytosol] → acetyl-CoA [cytosol] + L-carnitine [cytosol]
   Genes: CPT1A

133. (reversible) (arm) (arm_HMR_2594_REV)
   L-carnitine + propanoyl-CoA → pmet_HMR_2594_REV  (cytosol)
   Genes: CPT1A or CPT1B

134. (reversible) (No1) (HMR_2594_REVNo1)
   0.0057438 prot_P50416 [extracellular] + pmet_HMR_2594_REV [cytosol] → CoA [cytosol] + O-propanoylcarnitine [cytosol]
   Genes: CPT1A

135. (arm) (arm_HMR_2594)
   CoA + O-propanoylcarnitine → pmet_HMR_2594  (cytosol)
   Genes: CPT1A or CPT1B

136. (No1) (HMR_2594No1)
   0.0057438 prot_P50416 [extracellular] + pmet_HMR_2594 [cytosol] → L-carnitine [cytosol] + propanoyl-CoA [cytosol]
   Genes: CPT1A

137. (reversible) (arm) (arm_HMR_2599_REV)
   L-carnitine + malonyl-CoA → pmet_HMR_2599_REV  (cytosol)
   Genes: CPT1A or CPT1B

138. (reversible) (No1) (HMR_2599_REVNo1)
   0.0057438 prot_P50416 [extracellular] + pmet_HMR_2599_REV [cytosol] → CoA [cytosol] + malonyl-carnitin [cytosol]
   Genes: CPT1A

139. (arm) (arm_HMR_2599)
   CoA + malonyl-carnitin → pmet_HMR_2599  (cytosol)
   Genes: CPT1A or CPT1B

140. (No1) (HMR_2599No1)
   0.0057438 prot_P50416 [extracellular] + pmet_HMR_2599 [cytosol] → L-carnitine [cytosol] + malonyl-CoA [cytosol]
   Genes: CPT1A

141. (reversible) (arm) (arm_HMR_2602_REV)
   lauroyl-CoA + L-carnitine → pmet_HMR_2602_REV  (cytosol)
   Genes: CPT1A or CPT1B

142. (reversible) (No1) (HMR_2602_REVNo1)
   0.0057438 prot_P50416 [extracellular] + pmet_HMR_2602_REV [cytosol] → CoA [cytosol] + dodecanoylcarnitine [cytosol]
   Genes: CPT1A

143. (arm) (arm_HMR_2602)
   CoA + dodecanoylcarnitine → pmet_HMR_2602  (cytosol)
   Genes: CPT1A or CPT1B

144. (No1) (HMR_2602No1)
   0.0057438 prot_P50416 [extracellular] + pmet_HMR_2602 [cytosol] → lauroyl-CoA [cytosol] + L-carnitine [cytosol]
   Genes: CPT1A

145. (reversible) (arm) (arm_HMR_2605_REV)
   L-carnitine + tridecanoyl-CoA → pmet_HMR_2605_REV  (cytosol)
   Genes: CPT1A or CPT1B

146. (reversible) (No1) (HMR_2605_REVNo1)
   0.0057438 prot_P50416 [extracellular] + pmet_HMR_2605_REV [cytosol] → CoA [cytosol] + tridecanoylcarnitine [cytosol]
   Genes: CPT1A

147. (arm) (arm_HMR_2605)
   CoA + tridecanoylcarnitine → pmet_HMR_2605  (cytosol)
   Genes: CPT1A or CPT1B

148. (No1) (HMR_2605No1)
   0.0057438 prot_P50416 [extracellular] + pmet_HMR_2605 [cytosol] → L-carnitine [cytosol] + tridecanoyl-CoA [cytosol]
   Genes: CPT1A

149. (reversible) (arm) (arm_HMR_2608_REV)
   L-carnitine + myristoyl-CoA → pmet_HMR_2608_REV  (cytosol)
   Genes: CPT1A or CPT1B

150. (reversible) (No1) (HMR_2608_REVNo1)
   0.0057438 prot_P50416 [extracellular] + pmet_HMR_2608_REV [cytosol] → CoA [cytosol] + tetradecanoylcarnitine [cytosol]
   Genes: CPT1A

151. (arm) (arm_HMR_2608)
   CoA + tetradecanoylcarnitine → pmet_HMR_2608  (cytosol)
   Genes: CPT1A or CPT1B

152. (No1) (HMR_2608No1)
   0.0057438 prot_P50416 [extracellular] + pmet_HMR_2608 [cytosol] → L-carnitine [cytosol] + myristoyl-CoA [cytosol]
   Genes: CPT1A

153. (reversible) (arm) (arm_HMR_2623_REV)
   L-carnitine + pentadecanoyl-CoA → pmet_HMR_2623_REV  (cytosol)
   Genes: CPT1A or CPT1B

154. (reversible) (No1) (HMR_2623_REVNo1)
   0.0057438 prot_P50416 [extracellular] + pmet_HMR_2623_REV [cytosol] → CoA [cytosol] + pentadecanoylcarnitine [cytosol]
   Genes: CPT1A

155. (arm) (arm_HMR_2623)
   CoA + pentadecanoylcarnitine → pmet_HMR_2623  (cytosol)
   Genes: CPT1A or CPT1B

156. (No1) (HMR_2623No1)
   0.0057438 prot_P50416 [extracellular] + pmet_HMR_2623 [cytosol] → L-carnitine [cytosol] + pentadecanoyl-CoA [cytosol]
   Genes: CPT1A

157. (reversible) (arm) (arm_HMR_2626_REV)
   L-carnitine + palmitoyl-CoA → pmet_HMR_2626_REV  (cytosol)
   Genes: CPT1A or CPT1B

158. (reversible) (No1) (HMR_2626_REVNo1)
   0.0057438 prot_P50416 [extracellular] + pmet_HMR_2626_REV [cytosol] → CoA [cytosol] + L-palmitoylcarnitine [cytosol]
   Genes: CPT1A

159. (arm) (arm_HMR_2626)
   CoA + L-palmitoylcarnitine → pmet_HMR_2626  (cytosol)
   Genes: CPT1A or CPT1B

160. (No1) (HMR_2626No1)
   0.0057438 prot_P50416 [extracellular] + pmet_HMR_2626 [cytosol] → L-carnitine [cytosol] + palmitoyl-CoA [cytosol]
   Genes: CPT1A

161. (reversible) (arm) (arm_HMR_2636_REV)
   L-carnitine + palmitoleoyl-CoA → pmet_HMR_2636_REV  (cytosol)
   Genes: CPT1A or CPT1B

162. (reversible) (No1) (HMR_2636_REVNo1)
   0.0057438 prot_P50416 [extracellular] + pmet_HMR_2636_REV [cytosol] → CoA [cytosol] + palmitoleoyl-carnitine [cytosol]
   Genes: CPT1A

163. (arm) (arm_HMR_2636)
   CoA + palmitoleoyl-carnitine → pmet_HMR_2636  (cytosol)
   Genes: CPT1A or CPT1B

164. (No1) (HMR_2636No1)
   0.0057438 prot_P50416 [extracellular] + pmet_HMR_2636 [cytosol] → L-carnitine [cytosol] + palmitoleoyl-CoA [cytosol]
   Genes: CPT1A

165. (reversible) (arm) (arm_HMR_2642_REV)
   heptadecanoyl-CoA + L-carnitine → pmet_HMR_2642_REV  (cytosol)
   Genes: CPT1A or CPT1B

166. (reversible) (No1) (HMR_2642_REVNo1)
   0.0057438 prot_P50416 [extracellular] + pmet_HMR_2642_REV [cytosol] → CoA [cytosol] + heptadecanoylcarnitine [cytosol]
   Genes: CPT1A

167. (arm) (arm_HMR_2642)
   CoA + heptadecanoylcarnitine → pmet_HMR_2642  (cytosol)
   Genes: CPT1A or CPT1B

168. (No1) (HMR_2642No1)
   0.0057438 prot_P50416 [extracellular] + pmet_HMR_2642 [cytosol] → heptadecanoyl-CoA [cytosol] + L-carnitine [cytosol]
   Genes: CPT1A

169. (reversible) (arm) (arm_HMR_2654_REV)
   L-carnitine + stearoyl-CoA → pmet_HMR_2654_REV  (cytosol)
   Genes: CPT1A or CPT1B

170. (reversible) (No1) (HMR_2654_REVNo1)
   0.0057438 prot_P50416 [extracellular] + pmet_HMR_2654_REV [cytosol] → CoA [cytosol] + stearoylcarnitine [cytosol]
   Genes: CPT1A

171. (arm) (arm_HMR_2654)
   CoA + stearoylcarnitine → pmet_HMR_2654  (cytosol)
   Genes: CPT1A or CPT1B

172. (No1) (HMR_2654No1)
   0.0057438 prot_P50416 [extracellular] + pmet_HMR_2654 [cytosol] → L-carnitine [cytosol] + stearoyl-CoA [cytosol]
   Genes: CPT1A

173. (reversible) (arm) (arm_HMR_2660_REV)
   cis-vaccenoyl-CoA + L-carnitine → pmet_HMR_2660_REV  (cytosol)
   Genes: CPT1A or CPT1B